Pathway: Tyrosine metabolism - Yersinia enterocolitica subsp. palearctica 105.5R(r) (serotype:O:9)
KEGG pathway yep00350
Organism: Yersinia enterocolitica subsp. palearctica 105.5R(r) (serotype:O:9) (Prokaryotes > Bacteria > Enterobacteria > Yersinia)
Derived from the reference map by orthology, which does not show that the pathway is active here.
Class: Metabolism > Amino acid metabolism

Reactions:
  L-Tyrosine <=> 3-(4-Hydroxyphenyl)pyruvate. L-Tyrosine + 2-Oxoglutarate <=> 3-(4-Hydroxyphenyl)pyruvate + L-Glutamate (R00734, EC 2.6.1.1, 2.6.1.57, 2.6.1.9). Catalysed by aspartate aminotransferase: YE105_C2564; histidinol-phosphate aminotransferase: YE105_C0710, YE105_C1518; aromatic-amino-acid transaminase: YE105_C3564.
  Succinate semialdehyde => Succinate. Succinate semialdehyde + NAD+ + H2O <=> Succinate + NADH + H+ (R00713, EC 1.2.1.16). Catalysed by succinate-semialdehyde dehydrogenase / glutarate-semialdehyde dehydrogenase: YE105_C3503.
  Succinate semialdehyde => Succinate. Succinate semialdehyde + NADP+ + H2O <=> Succinate + NADPH + H+ (R00714, EC 1.2.1.16, 1.2.1.79). Catalysed by succinate-semialdehyde dehydrogenase / glutarate-semialdehyde dehydrogenase: YE105_C3503.
  3,4-Dihydroxyphenylethyleneglycol <=> 3,4-Dihydroxymandelaldehyde. 3,4-Dihydroxyphenylethyleneglycol + NAD+ <=> 3,4-Dihydroxymandelaldehyde + NADH + H+ (R04880, EC 1.1.1.1). Catalysed by S-(hydroxymethyl)glutathione dehydrogenase / alcohol dehydrogenase: YE105_C1459; acetaldehyde dehydrogenase / alcohol dehydrogenase: YE105_C2281.
